Vitamin B6 metabolism in Escherichia coli KTE79
Subsystem of AGORA2 Escherichia coli KTE79, a genome-scale metabolic model of Escherichia coli KTE79, version 2.01. It holds 15 reactions and 19 genes.

reaction | equation | compartment | EC | gene rule | PMID
Erythrose 4-phosphate dehydrogenase | D-Erythrose 4-phosphate + H2O + NAD+ <-> 4-Phospho-D-erythronate + 2 H+ + NADH | cytosol | 1.2.1.72 | 1182686.3.3438.peg | -
Erythronate 4-phosphate (4per) dehydrogenase | 4-Phospho-D-erythronate + NAD+ <-> H+ + NADH + 2-Oxo-3-hydroxy-4-phosphobutanoate | cytosol | 1.1.1.290 | 1182686.3.3089_4.peg or 1182686.3.4371_3.peg | -
O-Phospho-4-hydroxy-L-threonine:2-oxoglutarate aminotransferase | L-glutamate + 2-Oxo-3-hydroxy-4-phosphobutanoate <-> 2-Oxoglutarate + O-Phospho-4-hydroxy-L-threonine | cytosol | 2.6.1.52 | 1182686.3.2899.peg | -
4-Hydroxy-L-threonine synthase | H2O + O-Phospho-4-hydroxy-L-threonine -> 4-Hydroxy-L-threonine + phosphate | cytosol | 4.2.3.1 | WP_000781063.1 or A1UU_RS12595 | -
NAD-dependent threonine 4-phosphate dehydrogenase | NAD+ + O-Phospho-4-hydroxy-L-threonine <-> 2-Amino-3-oxo-4-phosphonooxybutyrate + H+ + NADH | cytosol | 1.1.1.262 | 1182686.3.2024_6.peg | -
4-hydroxythreonine-4-phosphate dehydrogenase | 2-Amino-3-oxo-4-phosphonooxybutyrate + H+ -> 3-Amino-2-oxopropyl phosphate + CO2 | cytosol | 1.1.1.262 | A1UU_RS12360 | -
pyridoxine 5-phosphate synthase | 3-Amino-2-oxopropyl phosphate + 1-deoxy-D-xylulose 5-phosphate -> 2 H2O + H+ + Pyridoxine 5-phosphate + phosphate | cytosol | 2.6.99.2 | 1182686.3.4603.peg | -
Pyridoxine 5-Phosphate Oxidase | O2 + Pyridoxine 5-phosphate -> Hydrogen peroxide + Pyridoxal 5-phosphate | cytosol | 1.4.3.5 | 1182686.3.3647.peg | -
Pyridoxal 5-Phosphate Phosphatase | H2O + Pyridoxal 5-phosphate -> phosphate + Pyridoxal | cytosol | 3.1.3.74 | 1182686.3.2749_16.peg | -
Pyridoxal Kinase | ATP + Pyridoxal -> ADP + H+ + Pyridoxal 5-phosphate | cytosol | 2.7.1.35 | 1182686.3.3645_11.peg or 1182686.3.4453_11.peg | -
pyridoxine 5-phosphate oxidase (anaerboic | NAD+ + Pyridoxine 5-phosphate -> H+ + NADH + Pyridoxal 5-phosphate | cytosol | 1.4.3.5 | - | -
4-(phosphonooxy)threonine:NAD oxidoreductase | NAD+ + O-Phospho-4-hydroxy-L-threonine <-> 3-Amino-2-oxopropyl phosphate + CO2 + NADH | cytosol | - | A1UU_RS12360 | -
Pyridoxamine Kinase | ATP + Pyridoxamine -> ADP + H+ + Pyridoxamine 5-phosphate | cytosol | 2.7.1.35 | (A1UU_RS00870 or A1UU_RS04755 or WP_001302086.1) or (WP_001577685.1 or A1UU_RS12600) | -
Pyridoxamine 5-Phosphate Oxidase | H2O + O2 + Pyridoxamine 5-phosphate -> Hydrogen peroxide + Ammonium + Pyridoxal 5-phosphate | cytosol | 1.4.3.5 | A1UU_RS04745 | -
Pyridoxine Kinase | ATP + Pyridoxine -> ADP + H+ + Pyridoxine 5-phosphate | cytosol | 2.7.1.35 | (A1UU_RS00870 or A1UU_RS04755 or WP_001302086.1) or (WP_001577685.1 or A1UU_RS12600) | -